Pathway: Nucleotide excision repair - Corynebacterium pseudotuberculosis CIP 52.97
KEGG pathway coi03420
Organism: Corynebacterium pseudotuberculosis CIP 52.97 (Prokaryotes > Bacteria > Actinomycetota > Corynebacterium)
Projected from a reference pathway through KEGG orthologs, so not all of it need apply to this organism.
Class: Genetic Information Processing > Replication and repair

Nucleotide excision repair (NER) is a mechanism to recognize and repair bulky DNA damage caused by compounds, environmental carcinogens, and exposure to UV-light. In humans hereditary defects in the NER pathway are linked to at least three diseases: xeroderma pigmentosum (XP), Cockayne syndrome (CS), and trichothiodystrophy (TTD). The repair of damaged DNA involves at least 30 polypeptides within two different sub-pathways of NER known as transcription-coupled repair (TCR-NER) and global genome repair (GGR-NER). TCR refers to the expedited repair of lesions located in the actively transcribed strand of genes by RNA polymerase II (RNAP II). In GGR-NER the first step of damage recognition involves XPC-hHR23B complex together with XPE complex (in prokaryotes, uvrAB complex). The following steps of GGR-NER and TCR-NER are similar.

Genes:
  ligA (CPCIP5297_04530): NAD-dependent DNA ligase LigA [K01972; EC 6.5.1.2]
  polA (CPCIP5297_04865): DNA polymerase I [K02335; EC 2.7.7.7]
  CPCIP5297_02870: AAA family ATPase [K03657; EC 5.6.2.4]
  CPCIP5297_02885: AAA family ATPase [K03657; EC 5.6.2.4]
  pcrA (CPCIP5297_03375): DNA helicase PcrA [K03657; EC 5.6.2.4]
  uvrA (CPCIP5297_04920): excinuclease ABC subunit A [K03701]
  uvrB (CPCIP5297_04895): excinuclease ABC subunit B [K03702]
  uvrC (CPCIP5297_05770): excinuclease ABC subunit C [K03703]
  mfd (CPCIP5297_03715): transcription-repair coupling factor [K03723; EC 5.6.2.4]
  CPCIP5297_03130: helicase [K10843; EC 5.6.2.4]
